One subsystem of 598 (SBRG/Pseudomonas_putida_GEMs), a genome-scale metabolic model of an organism or community that the file does not name: 6 reactions and 7 genes.
The model file names no subsystems; reactions are grouped by the subsystem or pathway that their identifiers have in BiGG, VMH, KEGG or MetaCyc, so a group may be only a fragment of its pathway.

1. Nicotinic acid 6 Hydroxylase
   Nicotinate + 0.5 O2 => 6-Hydroxynicotinate  (cytosol)
   Genes: PP_3947 and PP_3948

2. 6 hydroxynicotinic acid monooxygenase, EC 1.14.13.114
   6-Hydroxynicotinate + 2 H+ + Nicotinamide adenine dinucleotide - reduced + O2 => CO2 + 2,5-Dihydroxypyridine + H2O + Nicotinamide adenine dinucleotide  (cytosol)
   Genes: PP_3944

3. 2 5 dihydroxypyridine dioxygenase, EC 1.13.11.9
   2,5-Dihydroxypyridine + O2 => H+ + N-Formyl maleamic acid  (cytosol)
   Genes: nicX [PP_3945]

4. N Formyl maleate deformylase, EC 3.5.1.106
   H2O + N-Formyl maleamic acid => Formate + H+ + Maleamate  (cytosol)
   Genes: PP_3943

5. Pyrazinamidase, EC 3.5.1.107
   H2O + Maleamate => Maleate + Ammonium  (cytosol)
   Genes: PP_3941

6. Maleate cis trans isomerase, EC 5.2.1.1
   Maleate <=> Fumarate  (cytosol)
   Genes: nicE [PP_3942]

Genes: PP_3944, nicE, PP_3947, PP_3948, PP_3943, nicX, PP_3941

Subsystem: Aromatic Compounds Degradation, Nicotinic acid pathway